1538463.5 (emmamglass/ProbioticsAndWomensHealth): genome-scale metabolic model of Nocardia donostiensis
File 1538463.5.sbml in the GitHub repository emmamglass/ProbioticsAndWomensHealth.

The model has 1567 reactions, 1705 metabolites and 1752 genes. Metabolites by compartment: cytosol 1660, extracellular 45.
The model file names no subsystems; reactions are grouped by the subsystem or pathway that their identifiers have in BiGG, VMH, KEGG or MetaCyc, so a group may be only a fragment of its pathway.

Subsystems (reactions, genes):
- Reactions with no subsystem: 114, 203
- Purine metabolism: 82, 130
- Pyrimidine metabolism: 61, 57
- Porphyrin and chlorophyll metabolism: 49, 62
- Exchange and demand reactions: 46, 0
- Fatty acid biosynthesis: 43, 77
- Transport: 38, 0
- Arginine and proline metabolism: 34, 60
- Glycine, serine and threonine metabolism: 32, 48
- Metabolism of xenobiotics by cytochrome P450: 30, 19
- Phenylalanine metabolism: 29, 83
- Cysteine and methionine metabolism: 28, 38
- Ubiquinone and other terpenoid-quinone biosynthesis: 27, 55
- Glycolysis / Gluconeogenesis: 26, 73
- Benzoate degradation: 23, 51
- Alanine, aspartate and glutamate metabolism: 23, 53
- Pentose phosphate pathway: 23, 31
- Fatty acid elongation: 21, 43
- Chlorocyclohexane and chlorobenzene degradation: 21, 19
- Tyrosine metabolism: 21, 28
- Nicotinate and nicotinamide metabolism: 21, 24
- Valine, leucine and isoleucine degradation: 20, 86
- Glycerophospholipid metabolism: 20, 21
- Steroid hormone biosynthesis: 19, 8
- Histidine metabolism: 18, 31
- Tryptophan metabolism: 17, 24
- Phenylalanine, tyrosine and tryptophan biosynthesis: 17, 28
- Valine, leucine and isoleucine biosynthesis: 17, 16
- One carbon pool by folate: 16, 16
- Starch and sucrose metabolism: 15, 21
- Pyruvate metabolism: 15, 42
- Glyoxylate and dicarboxylate metabolism: 15, 34
- Methane metabolism: 14, 31
- Folate biosynthesis: 14, 21
- Glutathione metabolism: 14, 17
- Pantothenate and CoA biosynthesis: 13, 21
- Terpenoid backbone biosynthesis: 13, 13
- Lysine biosynthesis: 12, 33
- Fatty Acid Degradation: 12, 94
- Toluene degradation: 12, 18
- Lipopolysaccharide biosynthesis: 12, 10
- Amino sugar and nucleotide sugar metabolism: 12, 14
- Citrate cycle (TCA cycle): 12, 22
- Vitamin B6 metabolism: 12, 7
- Biosynthesis of 12-, 14- and 16-membered macrolides: 12, 8
- Fluorobenzoate degradation: 11, 12
- Fructose and mannose metabolism: 11, 19
- Riboflavin metabolism: 11, 16
- Drug metabolism - other enzymes: 11, 14
- Xylene degradation: 10, 6
- Sulfur metabolism: 10, 19
- Limonene and pinene degradation: 10, 40
- Butanoate metabolism: 10, 15
- Primary bile acid biosynthesis: 10, 5
- Steroid degradation: 9, 31
- Thiamine metabolism: 9, 11
- Geraniol degradation: 8, 30
- Carotenoid biosynthesis: 8, 5
- Streptomycin biosynthesis: 8, 18
- beta-Alanine metabolism: 8, 53
- Drug metabolism - cytochrome P450: 8, 20
- Glycerolipid metabolism: 8, 46
- Ascorbate and aldarate metabolism: 8, 14
- Naphthalene degradation: 8, 13
- Aminobenzoate degradation: 8, 15
- Chloroalkane and chloroalkene degradation: 8, 21
- Galactose metabolism: 8, 20
- Sesquiterpenoid and triterpenoid biosynthesis: 8, 6
- Caprolactam degradation: 7, 29
- Propanoate metabolism: 7, 15
- Selenocompound metabolism: 7, 29
- Arachidonic acid metabolism: 7, 3
- Biotin metabolism: 7, 16
- Nitrogen metabolism: 7, 19
- Steroid biosynthesis: 7, 1
- alpha-Linolenic acid metabolism: 6, 7
- Ethylbenzene degradation: 6, 7
- Peptidoglycan biosynthesis: 6, 14
- Lysine degradation: 6, 18
- Taurine and hypotaurine metabolism: 6, 6
- Glucosinolate biosynthesis: 6, 1
- Biosynthesis of unsaturated fatty acids: 5, 33
- Pentose and glucuronate interconversions: 5, 13
- Nitrotoluene degradation: 5, 8
- Monoterpenoid biosynthesis: 5, 5
- Synthesis and degradation of ketone bodies: 4, 5
- Polycyclic aromatic hydrocarbon degradation: 4, 1
- C5-Branched dibasic acid metabolism: 4, 5
- D-Alanine metabolism: 3, 4
- fatty acid beta-oxidation II (peroxisome): 3, 35
- Sphingolipid metabolism: 3, 4
- Carbon fixation in photosynthetic organisms: 3, 4
- Inositol phosphate metabolism: 3, 4
- Biosynthesis of ansamycins: 3, 5
- Cyanoamino acid metabolism: 3, 6
- Retinol metabolism: 3, 13
- Styrene degradation: 3, 9
- phytyl diphosphate biosynthesis: 3, 1
- Carbon fixation pathways in prokaryotes: 3, 4
- D-Glutamine and D-glutamate metabolism: 3, 4
- Clavulanic acid biosynthesis: 3, 1
- N-Glycan biosynthesis: 2, 5
- Penicillin and cephalosporin biosynthesis: 2, 5
- Phenylpropanoid biosynthesis: 2, 7
- molybdenum cofactor biosynthesis: 2, 8
- Aminoacyl-tRNA biosynthesis: 2, 5
- Butirosin and neomycin biosynthesis: 2, 3
- Phosphonate and phosphinate metabolism: 2, 3
- Dioxin degradation: 2, 1
- rebeccamycin biosynthesis: 2, 2
- D-Arginine and D-ornithine metabolism: 2, 3
- flaviolin dimer and mompain biosynthesis: 2, 1
- Polyketide sugar unit biosynthesis: 2, 1
- capsaicin biosynthesis: 2, 0
- unsaturated, even numbered fatty acid beta-oxidation: 1, 18
- cyanate degradation: 1, 5
- superpathway of seleno-compound metabolism: 1, 3
- Lipoic acid metabolism: 1, 2
- beta-alanine biosynthesis II: 1, 8
- glycerol degradation V: 1, 2
- superpathway of cytosolic glycolysis (plants), pyruvate dehydrogenase and TCA cycle: 1, 7
- nylon-6 oligomer degradation: 1, 1
- pyruvate fermentation to acetate and lactate I: 1, 13
- Biosynthesis of siderophore group nonribosomal peptides: 1, 3
- DDT degradation: 1, 1
- Biosynthesis of type II polyketide products: 1, 2
- Kdo transfer to lipid IVA III (Chlamydia): 1, 1
- L-lysine degradation VI: 1, 1
- citrate lyase activation: 1, 1
- sulfide oxidation III (persulfide dioxygenase): 1, 1
- patulin biosynthesis: 1, 2
- trehalose degradation I (low osmolarity): 1, 1
- enterobacterial common antigen biosynthesis: 1, 1
- Biosynthesis of vancomycin group antibiotics: 1, 1
- Puromycin biosynthesis: 1, 1
- methanol oxidation to carbon dioxide: 1, 2
- Ether lipid metabolism: 1, 1
- superpathway of (Kdo)2-lipid A biosynthesis: 1, 1
- base-degraded thiamine salvage: 1, 1
- bile acid 7alpha-dehydroxylation: 1, 1
- acetyl-CoA fermentation to butanoate II: 1, 2
- Tropane, piperidine and pyridine alkaloid biosynthesis: 1, 1
- anaerobic aromatic compound degradation (Thauera aromatica): 1, 0
- L-methionine biosynthesis IV (archaea): 1, 0
- iron reduction and absorption: 1, 0
- 1,3-propanediol biosynthesis (engineered): 1, 0

Biomass reaction Biomass Reaction: 0.4 Protein biosynthesis + 0.15 RNA transcription + 0.05 DNA replication + 0.05 Lipid + 0.2 Cofactor Pool + 20 H2O + 20 ATP => Biomass + 20 ADP + 20 Phosphate